1717.498 (emmamglass/Bacterial_Pathogens_GENRE_Database): Alanine, aspartate and glutamate metabolism
Organism: Corynebacterium diphtheriae
17 reactions and 20 genes.
The model file names no subsystems; reactions are grouped by the subsystem or pathway that their identifiers have in BiGG, VMH, KEGG or MetaCyc, so a group may be only a fragment of its pathway.
Identifiers like cdi:DIP2331 are KEGG genes, often of other species, which seem to stand in for this genome's matching genes.

- 4-Oxobutanoate + H2O + NADP <-> NADPH + Succinate + 2 H+ in the cytosol. Succinate-Semialdehyde Dehydrogenase (Nad(P)+) (EC 1.2.1.16, 1.2.1.79), encoded by cdi:DIP2331 or cdp:CD241_0747.
- H2O + NAD + 4-Oxobutanoate <-> NADH + Succinate + 2 H+ in the cytosol. Succinate-semialdehyde dehydrogenase (EC 1.2.1.16, 1.2.1.24), encoded by cdi:DIP2331 or cdp:CD241_0747.
- 2-Oxosuccinamate + H2O <-> NH3 + Oxaloacetate in the cytosol. 2-Oxosuccinamate amidohydrolase (EC 3.5.1.-, 3.5.1.3), encoded by pbv:AR543_16235.
- 2-Oxoglutaramate + H2O <-> NH3 + 2-Oxoglutarate in the cytosol. 2-Oxoglutaramate amidohydrolase (EC 3.5.1.-, 3.5.1.111, 3.5.1.3), encoded by pbv:AR543_16235.
- NADP + 2 L-Glutamate <-> NADPH + 2-Oxoglutarate + L-Glutamine + H+ in the cytosol. GOGAT (EC 1.4.1.13), encoded by bsia:CWD84_11685.
- H2O + NADP + L-Glutamate <-> NADPH + NH3 + 2-Oxoglutarate + H+ in the cytosol. Glutamate Dehydrogenase 2 (EC 1.4.1.3, 1.4.1.4), encoded by bsia:CWD84_11685 or cdr:CDHC03_1460.
- 2-Oxoglutarate + L-Alanine <-> Pyruvate + L-Glutamate in the cytosol. ALT (EC 2.6.1.2), encoded by cdi:DIP2136.
- H2O + NAD + L-Alanine <-> NADH + NH3 + Pyruvate + H+ in the cytosol. L-Alanine:NAD+ oxidoreductase (deaminating) (EC 1.4.1.1), encoded by avc:NCTC10951_01568.
- L-Glutamine + D-fructose-6-phosphate <-> L-Glutamate + D-Glucosamine phosphate in the cytosol. Glucosamine--Fructose-6-Phosphate Aminotransferase (Isomerizing) (EC 2.6.1.16), encoded by cdh:CDB402_1591.
- ATP + NH3 + L-Glutamate -> ADP + Phosphate + L-Glutamine + H+ in the cytosol. Glutamate-Ammonia Ligase (EC 6.3.1.2), encoded by cdh:CDB402_1560 or cdp:CD241_1579.
- H2O + L-Glutamine -> NH3 + L-Glutamate in the cytosol. GLUN (EC 3.5.1.2, 3.5.1.38, 6.3.5.4), encoded by cdi:DIP1331 or haxi:HAALTHF_04080n or cdi:DIP1332.
- H2O + ATP + L-Aspartate + L-Glutamine -> PPi + AMP + L-Glutamate + 2 H+ + L-Asparagine in the cytosol. AS (EC 6.3.5.4), encoded by cdi:DIP1630.
- L-Asparagine + H2O -> NH3 + L-Aspartate in the cytosol. ASNN (EC 3.5.1.1, 3.5.1.38), encoded by cdb:CDBH8_1574 or cdr:CDHC03_0418.
- L-Aspartate <-> Fumarate + NH3 in the cytosol. L-Aspartate ammonia-lyase (EC 3.5.1.38, 4.3.1.1), encoded by cdi:DIP1254.
- L-Argininosuccinate <-> L-Arginine + Fumarate in the cytosol. 2-(Nomega-L-arginino)succinate arginine-lyase (fumarate-forming) (EC 4.3.2.1), encoded by cdi:DIP1174.
- H2O + O2 + L-Aspartate -> NH3 + H2O2 + Oxaloacetate in the cytosol. L-ASPARTATE-OXIDASE-RXN (EC 1.4.3.16, 1.4.3.2), encoded by cdip:ERS451417_02280.
- ATP + L-Aspartate + Citrulline -> L-Argininosuccinate + PPi + AMP + 2 H+ in the cytosol. ARGSS (EC 6.3.4.5), encoded by cdi:DIP1173.